Path2Models BMID000000140433: Tryptophan metabolism
Organism: Brachyspira pilosicoli (strain ATCC BAA-1826 / 95/1000)
7 reactions and 8 genes.
The model assigns no subsystems; reactions are grouped by the KEGG pathway of their KEGG reaction, so a group may be only a fragment of its pathway. Arrows are two-way because the pipeline did not curate directions.

reaction | equation | compartment | EC | gene rule | PMID
Acetyl-CoA:acetyl-CoA C-acetyltransferase | CoA + acetoacetyl-CoA(4-) <=> 2 acetyl-CoA(4-) | intracellular | 2.3.1.16, 2.3.1.9 | BP951000_RS03130 [BP951000_0637] or BP951000_RS03475 [BP951000_0709] or BP951000_RS07620 [BP951000_1542] | -
R02670 | 2 H(+) + 2 hydrogen peroxide + 2 superoxide + Cinnavalininate <=> 2 3-hydroxyanthranilate + 4 dioxygen | intracellular | 1.11.1.21, 1.11.1.6 | BP951000_RS01350 [BP951000_0277] | -
5-hydroxyindoleacetaldehyde:oxygen oxidoreductase | H(+) + (5-hydroxyindol-3-yl)acetate + hydrogen peroxide <=> (5-hydroxyindol-3-yl)acetaldehyde + H2O + dioxygen | intracellular | 1.2.3.1 | BP951000_RS10930 [BP951000_2213] | -
5-Hydroxyindoleacetaldehyde:NAD+ oxidoreductase | 2 H(+) + NADH(2-) + (5-hydroxyindol-3-yl)acetate <=> (5-hydroxyindol-3-yl)acetaldehyde + H2O + NAD(+) | intracellular | 1.2.1.3 | BP951000_RS10930 [BP951000_2213] | -
Indole-3-acetaldehyde:NAD+ oxidoreductase | H2O + indole-3-acetaldehyde + NAD(+) <=> 2 H(+) + NADH(2-) + indole-3-acetate | intracellular | 1.2.1.3 | BP951000_RS10930 [BP951000_2213] | -
(S)-3-Hydroxybutanoyl-CoA:NAD+ oxidoreductase | H(+) + NADH(2-) + acetoacetyl-CoA(4-) <=> (S)-3-hydroxybutanoyl-CoA(4-) + NAD(+) | intracellular | 1.1.1.157, 1.1.1.211, 1.1.1.35 | BP951000_RS03125 [BP951000_0636] or BP951000_RS03465 [BP951000_0707] | -
(S)-3-Hydroxybutanoyl-CoA hydro-lyase | H2O + crotonoyl-CoA(4-) <=> (S)-3-hydroxybutanoyl-CoA(4-) | intracellular | 4.2.1.-, 4.2.1.116, 4.2.1.17, 4.2.1.55 | BP951000_RS03470 [BP951000_0708] | -

Genes: BP951000_RS03130, BP951000_RS03475, BP951000_RS07620, BP951000_RS01350, BP951000_RS10930, BP951000_RS03125, BP951000_RS03465, BP951000_RS03470